Monoterpenoid biosynthesis in Fusobacterium nucleatum subsp. nucleatum ATCC 23726
Subsystem of 525283.9 (emmamglass/PATHGENN), a genome-scale metabolic model of Fusobacterium nucleatum subsp. nucleatum ATCC 23726. It holds 3 reactions and 1 gene.
The model file names no subsystems; reactions are grouped by the subsystem or pathway that their identifiers have in BiGG, VMH, KEGG or MetaCyc, so a group may be only a fragment of its pathway.

- Limonene + NADPH + O2 + H+ -> (-)-trans-Carveol + H2O + NADP in the cytosol. (-)-Limonene,NADPH:oxygen oxidoreductase (6-hydroxylating) (EC 1.14.13.48), encoded by ag:AAC25032.
- NADP + (-)-trans-Carveol <-> Carvol + NADPH + H+ in the cytosol. Carveol Dehydrogenase (EC 1.1.1.243), encoded by ag:AAC25032.
- NADPH + O2 + H+ + Limonene -> Perillyl alcohol + H2O + NADP in the cytosol. (-)-Limonene,NADPH:oxygen oxidoreductase (7-hydroxylating) (EC 1.14.13.49), encoded by ag:AAC25032.